Lactobacillus apis strain LMG 26964 (Tjmoutinho/Lactobacillus): Reactions with no subsystem (part 2 of 2)
Organism: Lactobacillus apis
231 reactions and 181 genes.

109. CDP-diacylglycerol synthetase (n-C16:1) (rxn08310_c), EC 2.7.7.41
   CTP + 1,2-dihexadec-9-enoyl-sn-glycerol 3-phosphate ⇌ PPi + H+ + CDP-1,2-dihexadec-9-enoylglycerol  (cytosol)
   Genes: 303541_._6_._peg_._562

110. rxn06752 (rxn06752_c), EC 3.2.1.18
   H2O + GM2 ⇌ Neu5Ac + GA2  (cytosol)
   Genes: 303541_._6_._peg_._263 or 303541_._6_._peg_._854

111. rxn06394 (rxn06394_c), EC 3.2.1.18
   Neu5Ac + LacCer ⇌ H2O + GM3  (cytosol)
   Genes: 303541_._6_._peg_._263 or 303541_._6_._peg_._854

112. rxn03467 (rxn03467_c), EC 3.2.1.18
   H2O + GT1b ⇌ Neu5Ac + GD1b  (cytosol)
   Genes: 303541_._6_._peg_._263 or 303541_._6_._peg_._854

113. rxn06760 (rxn06760_c), EC 3.2.1.18
   Neu5Ac + GM1 ⇌ H2O + GD1a  (cytosol)
   Genes: 303541_._6_._peg_._263 or 303541_._6_._peg_._854

114. rxn03185 (rxn03185_c), EC 2.4.99.8
   CMP-N-acetylneuraminate + GD1a ⇌ CMP + H+ + GT1b  (cytosol)
   Genes: 303541_._6_._peg_._634

115. rxn06759 (rxn06759_c), EC 2.4.99.8
   CMP-N-acetylneuraminate + GM1 ⇌ CMP + H+ + GD1b  (cytosol)
   Genes: 303541_._6_._peg_._634

116. anteisopentadecanoyl-phosphatidate cytidylyltransferase (rxn10224_c), EC 2.7.7.41
   CTP + 1,2-dianteisopentadecanoyl-sn-glycerol 3-phosphate ⇌ PPi + H+ + CDP-1,2-dianteisopentadecanoylglycerol  (cytosol)
   Genes: 303541_._6_._peg_._562

117. UDPglucosamine 4-epimerase (rxn02737_c), EC 5.1.3.16
   UDP-glucosamine ⇌ UDP-galactosamine  (cytosol)
   Genes: 303541_._6_._peg_._1094 or 303541_._6_._peg_._480

118. 3-Phospho-D-glyceroyl phosphate phosphohydrolase (rxn01103_c), EC 3.6.1.7
   H2O + 1,3-Bisphospho-D-glycerate → Phosphate + H+ + 3-Phosphoglycerate  (cytosol)
   Genes: 303541_._6_._peg_._677

119. Arbutin 6-phosphate glucohydrolase (rxn08025_c), EC 3.2.1.86
   H2O + Arbutin-6P ⇌ D-glucose-6-phosphate + Quinol  (cytosol)
   Genes: 303541_._6_._peg_._1022 or 303541_._6_._peg_._1023 or 303541_._6_._peg_._1226 or 303541_._6_._peg_._263 or 303541_._6_._peg_._275 or 303541_._6_._peg_._28 or 303541_._6_._peg_._579 or 303541_._6_._peg_._747 or 303541_._6_._peg_._748 or 303541_._6_._peg_._926

120. D-glucose-6-phosphate aldose-ketose-isomerase (rxn00558_c), EC 5.3.1.9
   D-glucose-6-phosphate ⇌ D-fructose-6-phosphate  (cytosol)
   Genes: 303541_._6_._peg_._254

121. ITP:D-fructose-6-phosphate 1-phosphotransferase (rxn00557_c), EC 2.7.1.11
   ITP + D-fructose-6-phosphate ⇌ H+ + IDP + D-fructose-1,6-bisphosphate  (cytosol)
   Genes: 303541_._6_._peg_._1010 or 303541_._6_._peg_._1011

122. UTP:D-fructose-6-phosphate 1-phosphotransferase (rxn00556_c), EC 2.7.1.11
   UTP + D-fructose-6-phosphate ⇌ UDP + H+ + D-fructose-1,6-bisphosphate  (cytosol)
   Genes: 303541_._6_._peg_._1010 or 303541_._6_._peg_._1011

123. ADP:D-fructose-6-phosphate 1-phosphotransferase (rxn04043_c), EC 2.7.1.146
   ADP + D-fructose-6-phosphate ⇌ AMP + 2 H+ + D-fructose-1,6-bisphosphate  (cytosol)
   Genes: 303541_._6_._peg_._1239

124. CTP:D-fructose-6-phosphate 1-phosphotransferase (rxn00554_c), EC 2.7.1.11
   CTP + D-fructose-6-phosphate ⇌ H+ + CDP + D-fructose-1,6-bisphosphate  (cytosol)
   Genes: 303541_._6_._peg_._1010 or 303541_._6_._peg_._1011

125. ATP:D-fructose 6-phosphotransferase (rxn00547_c), EC 2.7.1.1, 2.7.1.4
   ATP + D-Fructose ⇌ ADP + H+ + D-fructose-6-phosphate  (cytosol)
   Genes: 303541_._6_._peg_._1254

126. D-mannose-6-phosphate aldose-ketose-isomerase (rxn00559_c), EC 5.3.1.8
   D-mannose-6-phosphate ⇌ D-fructose-6-phosphate  (cytosol)
   Genes: 303541_._6_._peg_._247

127. O-Acylcarnitine acylhydrolase (rxn06062_c), EC 3.1.1.28
   H2O + O-Acylcarnitine ⇌ Carboxylic acid + H+ + Carnitine  (cytosol)
   Genes: 303541_._6_._peg_._139

128. rxn07056 (rxn07056_c), EC 3.5.1.1, 3.5.1.12, 3.5.1.19
   H2O + Amide ⇌ NH3 + Carboxylic acid  (cytosol)
   Genes: 303541_._6_._peg_._661

129. 6-phospho-beta-glucosidase (rxn09992_c)
   H2O + Salicin-6P → D-glucose-6-phosphate + Saligenin  (cytosol)
   Genes: 303541_._6_._peg_._1022 or 303541_._6_._peg_._1023 or 303541_._6_._peg_._1226 or 303541_._6_._peg_._263 or 303541_._6_._peg_._275 or 303541_._6_._peg_._28 or 303541_._6_._peg_._579 or 303541_._6_._peg_._747 or 303541_._6_._peg_._748 or 303541_._6_._peg_._926

130. citrate oxaloacetate-lyase (forming acetate from the pro-S carboxymethyl group of citrate) (rxn00265_c), EC 4.1.3.6
   Citrate ⇌ Acetate + Oxaloacetate  (cytosol)
   Genes: 303541_._6_._peg_._493 or 303541_._6_._peg_._492 or 303541_._6_._peg_._494

131. ATP:erythritol 4-phosphotransferase (rxn01754_c), EC 2.7.1.27
   ATP + Phycite ⇌ ADP + D-Erythritol 4-phosphate  (cytosol)
   Genes: 303541_._6_._peg_._1037 or 303541_._6_._peg_._241 or 303541_._6_._peg_._786

132. rxn04132 (rxn04132_c)
   H2O + 5-Hydroxyisourate → CO2 + H+ + (R)-Allantoin  (cytosol)

133. anteisopentadecanoyl-lipoteichoic acid synthesis (n=24), linked, unsubstituted (rxn10296_c), EC 2.7.8.12
   24 CDPglycerol + Diglucosyl-1,2 dianteisopentadecanoylglycerol ⇌ 24 CMP + 24 H+ + Anteisopentadecanoyllipoteichoic acid (n=24), linked, unsubstituted  (cytosol)
   Genes: 303541_._6_._peg_._63

134. anteisopentadecanoyl-lipoteichoic acid synthesis (n=24), linked, glucose substituted (rxn10305_c), EC 2.4.1.52
   24 UDP-glucose + Anteisopentadecanoyllipoteichoic acid (n=24), linked, unsubstituted ⇌ 24 UDP + Anteisopentadecanoyllipoteichoic acid (n=24), linked, glucose substituted  (cytosol)
   Genes: 303541_._6_._peg_._1141

135. ATP:protein-L-histidine N(pi)-phosphotransferase (rxn06197_c), EC 2.7.13.1
   ATP + Protein histidine ⇌ ADP + H+ + Protein N-pros-phosphohistidine  (cytosol)
   Genes: 303541_._6_._peg_._236

136. CDP-diacylglycerol synthetase (n-C18:1) (rxn08312_c), EC 2.7.7.41
   CTP + 1,2-dioctadec-11-enoyl-sn-glycerol 3-phosphate ⇌ PPi + H+ + CDP-1,2-dioctadec-11-enoylglycerol  (cytosol)
   Genes: 303541_._6_._peg_._562

137. rxn06750 (rxn06750_c), EC 2.4.99.8
   CMP-N-acetylneuraminate + GM2 ⇌ CMP + H+ + GD2  (cytosol)
   Genes: 303541_._6_._peg_._634

138. beta-glucosidase (methyl-alpha-D-glucoside) (rxn09978_c), EC 3.2.1.21
   H2O + alpha-Methyl-D-glucoside ⇌ D-Glucose + Methanol  (cytosol)
   Genes: 303541_._6_._peg_._263 or 303541_._6_._peg_._854

139. D-glucose aldose-ketose-isomerase (rxn00223_c), EC 5.3.1.5
   D-Glucose ⇌ D-Fructose  (cytosol)
   Genes: 303541_._6_._peg_._254

140. beta-glucosidase (rxn09979_c), EC 3.2.1.21
   H2O + beta-Methylglucoside ⇌ D-Glucose + Methanol  (cytosol)
   Genes: 303541_._6_._peg_._263 or 303541_._6_._peg_._854

141. malonate carboxy-lyase (biotin-independent/biotin-dependent) (rxn12206_c), EC 4.1.1.88, 4.1.1.89
   H+ + Malonate → CO2 + Acetate  (cytosol)
   Genes: 303541_._6_._peg_._570 and 303541_._6_._peg_._571 and 303541_._6_._peg_._571 and 303541_._6_._peg_._572 and 303541_._6_._peg_._573 and 303541_._6_._peg_._574

142. CDP-diacylglycerol synthetase (n-C16:0) (rxn08309_c), EC 2.7.7.41
   CTP + 1,2-dihexadecanoyl-sn-glycerol 3-phosphate ⇌ PPi + H+ + CDP-1,2-dihexadecanoylglycerol  (cytosol)
   Genes: 303541_._6_._peg_._562

143. [Protein]-L-serine epimerase (rxn06870_c), EC 5.1.1.16
   Protein serine ⇌ [Protein]-D-serine  (cytosol)
   Genes: 303541_._6_._peg_._1152

144. ADP:D-ribose-5-phosphate adenylyltransferase (rxn00773_c), EC 2.7.7.35
   ADP + ribose-5-phosphate ⇌ Phosphate + ADPribose  (cytosol)
   Genes: 303541_._6_._peg_._1139

145. isopentadecanoyl-lipoteichoic acid synthesis (n=24), linked, unsubstituted (rxn10295_c), EC 2.7.8.12
   24 CDPglycerol + Diglucosyl-1,2 diisopentadecanoylglycerol ⇌ 24 CMP + 24 H+ + Isopentadecanoyllipoteichoic acid (n=24), linked, unsubstituted  (cytosol)
   Genes: 303541_._6_._peg_._63

146. isopentadecanoyl-lipoteichoic acid synthesis (n=24), linked, glucose substituted (rxn10304_c), EC 2.4.1.52
   24 UDP-glucose + Isopentadecanoyllipoteichoic acid (n=24), linked, unsubstituted ⇌ 24 UDP + Isopentadecanoyllipoteichoic acid (n=24), linked, glucose substituted  (cytosol)
   Genes: 303541_._6_._peg_._1141

147. CMP-N-acetylneuraminate:alpha-N-acetylneuraminyl-2,3-beta-D-galactoside alpha-2,8-N-acetylneuraminyltransferase (rxn06728_c), EC 2.4.99.8
   CMP-N-acetylneuraminate + alpha-N-Acetylneuraminyl-2,3-beta-D-galactosyl-R ⇌ CMP + H+ + alpha-N-Acetylneuraminyl-2,8-alpha-N-acetylneuraminyl-2,3-beta-D- galactosyl-R  (cytosol)
   Genes: 303541_._6_._peg_._634

148. Lysolecithin 2,3-acylmutase (rxn02391_c), EC 5.4.1.1
   3-Lysolecithin ⇌ 2-Lysolecithin  (cytosol)
   Genes: 303541_._6_._peg_._208

149. isopentadecanoyl-phosphatidate cytidylyltransferase (rxn10223_c), EC 2.7.7.41
   CTP + 1,2-diisopentadecanoyl-sn-glycerol 3-phosphate ⇌ PPi + H+ + CDP-1,2-diisopentadecanoylglycerol  (cytosol)
   Genes: 303541_._6_._peg_._562

150. 6-phospho-beta-D-glucosyl-(1->4)-D-glucose 6-phosphoglucohydrolase (rxn00608_c), EC 3.2.1.86
   H2O + cellobiose 6-phoshate → D-Glucose + D-glucose-6-phosphate  (cytosol)
   Genes: (303541_._6_._peg_._1022 or 303541_._6_._peg_._1023 or 303541_._6_._peg_._1226 or 303541_._6_._peg_._263 or 303541_._6_._peg_._275 or 303541_._6_._peg_._28 or 303541_._6_._peg_._579 or 303541_._6_._peg_._747 or 303541_._6_._peg_._748 or 303541_._6_._peg_._926) or (303541_._6_._peg_._1022 or 303541_._6_._peg_._1023 or 303541_._6_._peg_._1226 or 303541_._6_._peg_._263 or 303541_._6_._peg_._275 or 303541_._6_._peg_._28 or 303541_._6_._peg_._579 or 303541_._6_._peg_._747 or 303541_._6_._peg_._748 or 303541_._6_._peg_._926)

151. myristoyl-lipoteichoic acid synthesis (n=24), linked, unsubstituted (rxn10290_c), EC 2.7.8.12
   24 CDPglycerol + Diglucosyl-1,2 dimyristoylglycerol ⇌ 24 CMP + 24 H+ + Myristoyllipoteichoic acid (n=24), linked, unsubstituted  (cytosol)
   Genes: 303541_._6_._peg_._63

152. myristoyl-lipoteichoic acid synthesis (n=24), linked, glucose substituted (rxn10299_c), EC 2.4.1.52
   24 UDP-glucose + Myristoyllipoteichoic acid (n=24), linked, unsubstituted ⇌ 24 UDP + Myristoyllipoteichoic acid (n=24), linked, glucose substituted  (cytosol)
   Genes: 303541_._6_._peg_._1141

153. Undecaprenyl-diphospho-N-acetylmuramoyl-(N-acetylglucosamine)- (rxn03409_c), EC 6.3.1.2
   ATP + NH3 + Undecaprenyl-diphospho-N-acetylmuramoyl--N-acetylglucosamine-L-ala-D-glu-meso-2-6-diaminopimeloyl-D-ala-D-ala → ADP + Phosphate + H+ + Undecaprenyl-diphospho-N-acetylmuramoyl-(N-acetylglucosamine)-L-alanyl-D-glutaminyl-meso-2,6-diaminopimeloyl-D-alanyl-D-alanine  (cytosol)
   Genes: 303541_._6_._peg_._662

154. CDP-glycerol:poly(glycerophosphate) glycerophosphotransferase (rxn10192_c), EC 2.7.8.12
   45 CDPglycerol + N-Acetyl-beta-D-mannosaminyl-1,4-N-acetyl-D- glucosaminyldiphosphoundecaprenol ⇌ 45 CMP + 45 H+ + Prenol-45n teichoic acid  (cytosol)
   Genes: 303541_._6_._peg_._63 and 303541_._6_._peg_._63

155. Poly(glycerol-phosphate) alpha-glucosyltransferase (rxn10193_c), EC 2.4.1.52
   45 UDP-glucose + Prenol-45n teichoic acid ⇌ 45 UDP + Prenol-45n teichoic acid-glucose substituted  (cytosol)
   Genes: 303541_._6_._peg_._1141

156. D-alanine-poly(phosphoribitol) ligase (rxn10191_c), EC 6.1.1.13
   45 ATP + 45 D-Alanine + Prenol-45n teichoic acid → 45 PPi + 45 AMP + 90 H+ + Prenol-45n teichoic acid-alanine substituted  (cytosol)
   Genes: (303541_._6_._peg_._1359 or 303541_._6_._peg_._1429) and (303541_._6_._peg_._1428 or 303541_._6_._peg_._1434)

157. adenylate kinase (Inorganic triphosphate) (rxn10052_c)
   AMP + Triphosphate ⇌ ADP + PPi  (cytosol)
   Genes: 303541_._6_._peg_._1468

158. rxn04133 (rxn04133_c)
   H2O + 5-Hydroxyisourate → CO2 + H+ + Allantoin  (cytosol)

159. palmitoyl-lipoteichoic acid synthesis (n=24), linked, unsubstituted (rxn10289_c), EC 2.7.8.12
   24 CDPglycerol + Diglucosyl-1,2 dipalmitoylglycerol ⇌ 24 CMP + 24 H+ + Palmitoyllipoteichoic acid (n=24), linked, unsubstituted  (cytosol)
   Genes: 303541_._6_._peg_._63

160. palmitoyl-lipoteichoic acid synthesis (n=24), linked, glucose substituted (rxn10298_c), EC 2.4.1.52
   24 UDP-glucose + Palmitoyllipoteichoic acid (n=24), linked, unsubstituted ⇌ 24 UDP + Palmitoyllipoteichoic acid (n=24), linked, glucose substituted  (cytosol)
   Genes: 303541_._6_._peg_._1141

161. hydrogen peroxide reductase (thioredoxin) (rxn09296_c), EC 1.11.1.-
   H2O2 + trdrd → 2 H2O + trdox  (cytosol)
   Genes: Thioredoxin

162. CDP-diacylglycerol synthetase (n-C14:0) (rxn08307_c), EC 2.7.7.41
   CTP + 1,2-ditetradecanoyl-sn-glycerol 3-phosphate ⇌ PPi + H+ + CDP-1,2-ditetradecanoylglycerol  (cytosol)
   Genes: 303541_._6_._peg_._562

163. trans-hexaprenyltranstransferase (rxn03891_c), EC 2.5.1.-, 2.5.1.30
   Isopentenyldiphosphate + all-trans-Hexaprenyl diphosphate → PPi + H+ + all-trans-Heptaprenyl diphosphate  (cytosol)

164. rxn12008 (rxn12008_c), EC 2.5.1.-
   Isopentenyldiphosphate + all-trans-Heptaprenyl diphosphate → PPi + H+ + Farnesylfarnesylgeraniol  (cytosol)

165. TECA4S (rxn10197_c)
   H2O + 30 UDP-glucose + 30 UDP-N-acetyl-D-galactosamine → 30 UDP + 30 H+ + 30 UMP + tcam  (cytosol)

166. 2-octaprenylphenol hydroxylase (rxn12225_c)
   O2 + 2 2-Octaprenylphenol → 2 2-Octaprenyl-6-hydroxyphenol  (cytosol)

167. Lysophospholipase L1 (2-acylglycerophosphoglycerol, n-C18:0) (periplasm) (rxn08815_c), EC 3.1.1.5
   H+ + ocdca + Glycerophosphoglycerol → H2O + 1-Acyl-sn-glycero-3-phosphoglycerol octadecanoyl  (cytosol)

168. Phospholipase A2 (phosphatidylglycerol, n-C18:0) (periplasm) (rxn09163_c), EC 3.1.1.4
   H+ + ocdca + 1-Acyl-sn-glycero-3-phosphoglycerol octadecanoyl → H2O + Phosphatidylglycerol dioctadecanoyl  (cytosol)

169. stearoyl-cardiolipin synthase (rxn10336_c)
   2 Phosphatidylglycerol dioctadecanoyl → Glycerol + Stearoylcardiolipin (B. subtilis)  (cytosol)

170. Adenosine 3',5'-bisphosphate 3'-phosphohydrolase (rxn00137_c), EC 3.1.3.7
   H2O + Adenosine 3-5-bisphosphate → Phosphate + AMP  (cytosol)

171. 2-octaprenyl-6-methoxyphenol hydroxylase (rxn12224_c)
   O2 + 2-Octaprenyl-6-methoxyphenol → H2O + 2-Octaprenyl-6-methoxy-1,4-benzoquinone  (cytosol)

172. fumarate reductase (rxn08527_c), EC 1.3.99.1
   Fumarate + Menaquinol 8 ⇌ Succinate + Menaquinone 8  (cytosol)
   Genes: 303541_._6_._peg_._1347 or 303541_._6_._peg_._1502 or 303541_._6_._peg_._566 or 303541_._6_._peg_._836

173. fumarate reductase (rxn08528_c), EC 1.3.99.1
   Fumarate + 2-Demethylmenaquinol 8 ⇌ Succinate + 2-Demethylmenaquinone 8  (cytosol)
   Genes: 303541_._6_._peg_._1347 or 303541_._6_._peg_._1502 or 303541_._6_._peg_._566 or 303541_._6_._peg_._836

174. protoporphyrinogen oxidase (anaerobic) (rxn09180_c), EC 1.3.3.4
   3 Succinate + Protoporphyrin → 3 Fumarate + ProtoporphyrinogenIX  (cytosol)

175. S-adenosylmethione:2-demethylmenaquinone methyltransferase (rxn10094_c)
   S-Adenosyl-L-methionine + 2-Demethylmenaquinone 8 → S-Adenosyl-homocysteine + H+ + Menaquinone 8  (cytosol)

176. S-adenosylmethione:2-demthylmenaquinone methyltransferase (menaquinone 7) (rxn13661_c)
   S-Adenosyl-homocysteine + H+ + Menaquinone 7 → S-Adenosyl-L-methionine + 2dmmq7  (cytosol)

177. 1,4-dihydroxy-2-naphthoate octaprenyltransferase (rxn05267_c)
   NADH + CO2 + PPi + H+ + 2dmmq7 → NAD + 1-4-Dihydroxy-2-naphthoate + all-trans-Heptaprenyl diphosphate  (cytosol)

178. L-Lactate dehydrogenase (menaquinone) (rxn08793_c), EC 1.1.2.3
   L-Lactate + Menaquinone 8 → Pyruvate + Menaquinol 8  (cytosol)
   Genes: 303541_._6_._peg_._1238 or 303541_._6_._peg_._499 or 303541_._6_._peg_._758

179. 14-methyl-3-oxo-hexa-decanoyl-ACP:NADP+ oxidoreductase (rxn05380_c), EC 1.1.1.0
   NADPH + H+ + 14-methyl-3-oxo-hexa-decanoyl-ACP → NADP + 14-methyl-3-hydroxy-hexa-decanoyl-ACP  (cytosol)

180. 14-methyl-3-hydroxy-hexa-decanoyl-ACP hydro-lyase (rxn05381_c), EC 4.2.1.0
   14-methyl-3-hydroxy-hexa-decanoyl-ACP → H2O + 14-methyl-trans-hexa-dec-2-enoyl-ACP  (cytosol)

181. 14-methyl-trans-hexa-dec-2-enoyl-ACP:NAD+ oxidoreductase (A-specific) (rxn05438_c), EC 1.3.1.0
   NADH + H+ + 14-methyl-trans-hexa-dec-2-enoyl-ACP → NAD + 14-methyl-hexa-decanoyl-ACP  (cytosol)

182. 14-methyl-hexa-decanoyl-ACP:[acyl-carrier-protein] transferase (rxn05452_c), EC 2.3.1.0
   CoA + 2 H+ + 14-methyl-hexa-decanoyl-ACP → fa12coa + ACP  (cytosol)

183. Fatty acid biosynthesis (n-C18:0) (rxn10954_c)
   8 H2O + 16 NADP + 7 CO2 + 7 ACP + Octadecanoyl-ACP → 16 NADPH + 15 H+ + Acetoacetyl-ACP + 7 Malonyl-acyl-carrierprotein-  (cytosol)

184. 7-methyl-octanoyl-ACP:malonyl-[acyl-carrier-protein] C-acyltransferase (decarboxylating) (rxn05392_c), EC 2.3.1.0
   Malonyl-acyl-carrierprotein- + 7-methyl-octanoyl-ACP → CO2 + ACP + 9-methyl-3-oxo-decanoyl-ACP  (cytosol)

185. 2-methylbutanoyl-CoA:[acyl-carrier-protein] transferase (rxn05358_c), EC 2.3.1.0
   2-Methylbutyryl-CoA + ACP → CoA + H+ + 2-methylbutyryl-ACP  (cytosol)

186. 4-methyl-3-oxo-hexanoyl-ACP:malonyl-[acyl-carrier-protein] C-acyltransferase (decarboxylating) (rxn05359_c), EC 2.3.1.0
   Malonyl-acyl-carrierprotein- + 2-methylbutyryl-ACP → CO2 + ACP + 4-methyl-3-oxo-hexanoyl-ACP  (cytosol)

187. 3-methylbutanoyl-CoA:[acyl-carrier-protein] transferase (rxn05383_c), EC 2.3.1.0
   Isovaleryl-CoA + ACP → CoA + H+ + isovaleryl-ACP  (cytosol)

188. 3-methylbutanoyl-ACP:malonyl-[acyl-carrier-protein] C-acyltransferase (decarboxylating) (rxn05384_c), EC 2.3.1.0
   Malonyl-acyl-carrierprotein- + isovaleryl-ACP → CO2 + ACP + 5-methyl-3-oxo-hexanoyl-ACP  (cytosol)

189. 5-methyl-3-oxo-hexanoyl-ACP:NADP+ oxidoreductase (rxn05385_c), EC 1.1.1.0
   NADPH + H+ + 5-methyl-3-oxo-hexanoyl-ACP → NADP + 5-methyl-3-hydroxy-hexanoyl-ACP  (cytosol)

190. 5-methyl-3-hydroxy-hexanoyl-ACP hydro-lyase (rxn05386_c), EC 4.2.1.0
   5-methyl-3-hydroxy-hexanoyl-ACP → H2O + 5-methyl-trans-hex-2-enoyl-ACP  (cytosol)

191. 5-methyl-trans-hex-2-enoyl-ACP:NAD+ oxidoreductase (A-specific) (rxn05439_c), EC 1.3.1.0
   NADH + H+ + 5-methyl-trans-hex-2-enoyl-ACP → NAD + 5-methyl-hexanoyl-ACP  (cytosol)

192. 5-methyl-hexanoyl-ACP:malonyl-[acyl-carrier-protein] C-acyltransferase (decarboxylating) (rxn05388_c), EC 2.3.1.0
   Malonyl-acyl-carrierprotein- + 5-methyl-hexanoyl-ACP → CO2 + ACP + 7-methyl-3-oxo-octanoyl-ACP  (cytosol)

193. 7-methyl-3-oxo-octanoyl-ACP:NADP+ oxidoreductase (rxn05389_c), EC 1.1.1.0
   NADPH + H+ + 7-methyl-3-oxo-octanoyl-ACP → NADP + 7-methyl-3-hydroxy-octanoyl-ACP  (cytosol)

194. 7-methyl-3-hydroxy-octanoyl-ACP hydro-lyase (rxn05390_c), EC 4.2.1.0
   7-methyl-3-hydroxy-octanoyl-ACP → H2O + 7-methyl-trans-oct-2-enoyl-ACP  (cytosol)

195. 7-methyl-trans-oct-2-enoyl-ACP:NAD+ oxidoreductase (A-specific) (rxn05440_c), EC 1.3.1.0
   NADH + H+ + 7-methyl-trans-oct-2-enoyl-ACP → NAD + 7-methyl-octanoyl-ACP  (cytosol)

196. 4-methyl-3-oxo-hexanoyl-ACP:NADP+ oxidoreductase (rxn05360_c), EC 1.1.1.0
   NADPH + H+ + 4-methyl-3-oxo-hexanoyl-ACP → NADP + 4-methyl-3-hydroxy-hexanoyl-ACP  (cytosol)

197. 4-methyl-3-hydroxy-hexanoyl-ACP hydro-lyase (rxn05361_c), EC 4.2.1.0
   4-methyl-3-hydroxy-hexanoyl-ACP → H2O + 4-methyl-trans-hex-2-enoyl-ACP  (cytosol)

198. 4-methyl-trans-hex-2-enoyl-ACP:NAD+ oxidoreductase (A-specific) (rxn05433_c), EC 1.3.1.0
   NADH + H+ + 4-methyl-trans-hex-2-enoyl-ACP → NAD + 4-methyl-hexanoyl-ACP  (cytosol)

199. 4-methyl-hexanoyl-ACP:malonyl-[acyl-carrier-protein] C-acyltransferase (decarboxylating) (rxn05363_c), EC 2.3.1.0
   Malonyl-acyl-carrierprotein- + 4-methyl-hexanoyl-ACP → CO2 + ACP + 6-methyl-3-oxo-octanoyl-ACP  (cytosol)

200. 6-methyl-3-oxo-octanoyl-ACP:NADP+ oxidoreductase (rxn05364_c), EC 1.1.1.0
   NADPH + H+ + 6-methyl-3-oxo-octanoyl-ACP → NADP + 6-methyl-3-hydroxy-octanoyl-ACP  (cytosol)

201. 6-methyl-3-hydroxy-octanoyl-ACP hydro-lyase (rxn05365_c), EC 4.2.1.0
   6-methyl-3-hydroxy-octanoyl-ACP → H2O + 6-methyl-trans-oct-2-enoyl-ACP  (cytosol)

202. 6-methyl-trans-oct-2-enoyl-ACP:NAD+ oxidoreductase (A-specific) (rxn05434_c), EC 1.3.1.0
   NADH + H+ + 6-methyl-trans-oct-2-enoyl-ACP → NAD + 6-methyl-octanoyl-ACP  (cytosol)

203. 6-methyl-octanoyl-ACP:malonyl-[acyl-carrier-protein] C-acyltransferase (decarboxylating) (rxn05367_c), EC 2.3.1.0
   Malonyl-acyl-carrierprotein- + 6-methyl-octanoyl-ACP → CO2 + ACP + 8-methyl-3-oxo-decanoyl-ACP  (cytosol)

204. 8-methyl-3-oxo-decanoyl-ACP:NADP+ oxidoreductase (rxn05368_c), EC 1.1.1.0
   NADPH + H+ + 8-methyl-3-oxo-decanoyl-ACP → NADP + 8-methyl-3-hydroxy-decanoyl-ACP  (cytosol)

205. 8-methyl-3-hydroxy-decanoyl-ACP hydro-lyase (rxn05369_c), EC 4.2.1.0
   8-methyl-3-hydroxy-decanoyl-ACP → H2O + 8-methyl-trans-dec-2-enoyl-ACP  (cytosol)

206. 8-methyl-trans-dec-2-enoyl-ACP:NAD+ oxidoreductase (A-specific) (rxn05435_c), EC 1.3.1.0
   NADH + H+ + 8-methyl-trans-dec-2-enoyl-ACP → NAD + 8-methyl-decanoyl-ACP  (cytosol)

207. 8-methyl-decanoyl-ACP:malonyl-[acyl-carrier-protein] C-acyltransferase (decarboxylating) (rxn05371_c), EC 2.3.1.0
   Malonyl-acyl-carrierprotein- + 8-methyl-decanoyl-ACP → CO2 + ACP + 10-methyl-3-oxo-dodecanoyl-ACP  (cytosol)

208. 10-methyl-3-oxo-dodecanoyl-ACP:NADP+ oxidoreductase (rxn05372_c), EC 1.1.1.0
   NADPH + H+ + 10-methyl-3-oxo-dodecanoyl-ACP → NADP + 10-methyl-3-hydroxy-dodecanoyl-ACP  (cytosol)

209. 10-methyl-3-hydroxy-dodecanoyl-ACP hydro-lyase (rxn05373_c), EC 4.2.1.0
   10-methyl-3-hydroxy-dodecanoyl-ACP → H2O + 10-methyl-trans-dodec-2-enoyl-ACP  (cytosol)

210. 10-methyl-trans-dodec-2-enoyl-ACP:NAD+ oxidoreductase (A-specific) (rxn05436_c), EC 1.3.1.0
   NADH + H+ + 10-methyl-trans-dodec-2-enoyl-ACP → NAD + 10-methyl-dodecanoyl-ACP  (cytosol)

211. 10-methyl-dodecanoyl-ACP:malonyl-[acyl-carrier-protein] C-acyltransferase (decarboxylating) (rxn05375_c), EC 2.3.1.0
   Malonyl-acyl-carrierprotein- + 10-methyl-dodecanoyl-ACP → CO2 + ACP + 12-methyl-3-oxo-tetra-decanoyl-ACP  (cytosol)

212. 12-methyl-3-oxo-tetra-decanoyl-ACP:NADP+ oxidoreductase (rxn05376_c), EC 1.1.1.0
   NADPH + H+ + 12-methyl-3-oxo-tetra-decanoyl-ACP → NADP + 12-methyl-3-hydroxy-tetra-decanoyl-ACP  (cytosol)

213. 12-methyl-3-hydroxy-tetra-decanoyl-ACP hydro-lyase (rxn05377_c), EC 4.2.1.0
   12-methyl-3-hydroxy-tetra-decanoyl-ACP → H2O + 12-methyl-trans-tetra-dec-2-enoyl-ACP  (cytosol)

214. 12-methyl-trans-tetra-dec-2-enoyl-ACP:NAD+ oxidoreductase (A-specific) (rxn05437_c), EC 1.3.1.0
   NADH + H+ + 12-methyl-trans-tetra-dec-2-enoyl-ACP → NAD + 12-methyl-tetra-decanoyl-ACP  (cytosol)

215. 12-methyl-tetra-decanoyl-ACP:malonyl-[acyl-carrier-protein] C-acyltransferase (decarboxylating) (rxn05379_c), EC 2.3.1.0
   Malonyl-acyl-carrierprotein- + 12-methyl-tetra-decanoyl-ACP → CO2 + ACP + 14-methyl-3-oxo-hexa-decanoyl-ACP  (cytosol)

216. 9-methyl-3-oxo-decanoyl-ACP:NADP+ oxidoreductase (rxn05393_c), EC 1.1.1.0
   NADPH + H+ + 9-methyl-3-oxo-decanoyl-ACP → NADP + 9-methyl-3-hydroxy-decanoyl-ACP  (cytosol)

217. 9-methyl-3-hydroxy-decanoyl-ACP hydro-lyase (rxn05394_c), EC 4.2.1.0
   9-methyl-3-hydroxy-decanoyl-ACP → H2O + 9-methyl-trans-dec-2-enoyl-ACP  (cytosol)

218. 9-methyl-trans-dec-2-enoyl-ACP:NAD+ oxidoreductase (A-specific) (rxn05441_c), EC 1.3.1.0
   NADH + H+ + 9-methyl-trans-dec-2-enoyl-ACP → NAD + 9-methyl-decanoyl-ACP  (cytosol)

219. 9-methyl-decanoyl-ACP:malonyl-[acyl-carrier-protein] C-acyltransferase (decarboxylating) (rxn05396_c), EC 2.3.1.0
   Malonyl-acyl-carrierprotein- + 9-methyl-decanoyl-ACP → CO2 + ACP + 11-methyl-3-oxo-dodecanoyl-ACP  (cytosol)

220. 11-methyl-3-oxo-dodecanoyl-ACP:NADP+ oxidoreductase (rxn05397_c), EC 1.1.1.0
   NADPH + H+ + 11-methyl-3-oxo-dodecanoyl-ACP → NADP + 11-methyl-3-hydroxy-dodecanoyl-ACP  (cytosol)

221. 11-methyl-3-hydroxy-dodecanoyl-ACP hydro-lyase (rxn05398_c), EC 4.2.1.0
   11-methyl-3-hydroxy-dodecanoyl-ACP → H2O + 11-methyl-trans-dodec-2-enoyl-ACP  (cytosol)

222. 11-methyl-trans-dodec-2-enoyl-ACP:NAD+ oxidoreductase (A-specific) (rxn05442_c), EC 1.3.1.0
   NADH + H+ + 11-methyl-trans-dodec-2-enoyl-ACP → NAD + 11-methyl-dodecanoyl-ACP  (cytosol)

223. 11-methyl-dodecanoyl-ACP:malonyl-[acyl-carrier-protein] C-acyltransferase (decarboxylating) (rxn05400_c), EC 2.3.1.0
   Malonyl-acyl-carrierprotein- + 11-methyl-dodecanoyl-ACP → CO2 + ACP + 13-methyl-3-oxo-tetra-decanoyl-ACP  (cytosol)

224. 13-methyl-3-oxo-tetra-decanoyl-ACP:NADP+ oxidoreductase (rxn05401_c), EC 1.1.1.0
   NADPH + H+ + 13-methyl-3-oxo-tetra-decanoyl-ACP → NADP + 13-methyl-3-hydroxy-tetra-decanoyl-ACP  (cytosol)

225. 13-methyl-3-hydroxy-tetra-decanoyl-ACP hydro-lyase (rxn05402_c), EC 4.2.1.0
   13-methyl-3-hydroxy-tetra-decanoyl-ACP → H2O + 13-methyl-trans-tetra-dec-2-enoyl-ACP  (cytosol)

226. 13-methyl-trans-tetra-dec-2-enoyl-ACP:NAD+ oxidoreductase (A-specific) (rxn05443_c), EC 1.3.1.0
   NADH + H+ + 13-methyl-trans-tetra-dec-2-enoyl-ACP → NAD + 13-methyl-tetra-decanoyl-ACP  (cytosol)

227. 13-methyl-tetra-decanoyl-ACP:malonyl-[acyl-carrier-protein] C-acyltransferase (decarboxylating) (rxn05404_c), EC 2.3.1.0
   Malonyl-acyl-carrierprotein- + 13-methyl-tetra-decanoyl-ACP → CO2 + ACP + 15-methyl-3-oxo-hexa-decanoyl-ACP  (cytosol)

228. 15-methyl-3-oxo-hexa-decanoyl-ACP:NADP+ oxidoreductase (rxn05405_c), EC 1.1.1.0
   NADPH + H+ + 15-methyl-3-oxo-hexa-decanoyl-ACP → NADP + 15-methyl-3-hydroxy-hexa-decanoyl-ACP  (cytosol)

229. 15-methyl-3-hydroxy-hexa-decanoyl-ACP hydro-lyase (rxn05406_c), EC 4.2.1.0
   15-methyl-3-hydroxy-hexa-decanoyl-ACP → H2O + 15-methyl-trans-hexa-dec-2-enoyl-ACP  (cytosol)

230. 15-methyl-trans-hexa-dec-2-enoyl-ACP:NAD+ oxidoreductase (A-specific) (rxn05444_c), EC 1.3.1.0
   NADH + H+ + 15-methyl-trans-hexa-dec-2-enoyl-ACP → NAD + 15-methyl-hexa-decanoyl-ACP  (cytosol)

231. 15-methyl-hexa-decanoyl-ACP:[acyl-carrier-protein] transferase (rxn05454_c), EC 2.3.1.0
   CoA + 2 H+ + 15-methyl-hexa-decanoyl-ACP → fa11coa + ACP  (cytosol)